SRR9206507.asm1 (Gibbons-Lab/2021_microbiome_course_data): Anaplerotic Reactions
Organism: an organism or community that the file does not name
5 reactions and 5 genes.
The model file names no subsystems; reactions are grouped by the subsystem or pathway that their identifiers have in BiGG, VMH, KEGG or MetaCyc, so a group may be only a fragment of its pathway.

reaction | equation | compartment | EC | gene rule | PMID
Malic enzyme (NAD) | L-Malate + NAD+ → CO2 + NADH + Pyruvate | cytosol | 1.1.1.38, 1.1.1.39 | k141_31_52 | -
Malic enzyme (NADP) | L-Malate + NADP+ → CO2 + NADPH + Pyruvate | cytosol | 1.1.1.40 | k141_31_52 | -
Inorganic diphosphatase | H2O + Diphosphate → H+ + 2 Phosphate | cytosol | 3.6.1.1 | k141_12_123 or k141_48_38 or k141_59_75 | -
Inorganic triphosphatase | H2O + Inorganic triphosphate → H+ + Phosphate + Diphosphate | cytosol | 3.6.1.25 | k141_12_123 | -
Phosphoenolpyruvate carboxykinase | ATP + Oxaloacetate → ADP + CO2 + Phosphoenolpyruvate | cytosol | 4.1.1.49 | k141_1_326 | -

Genes: k141_31_52, k141_12_123, k141_48_38, k141_59_75, k141_1_326